1009464.3 (emmamglass/bacterialvaginosis_interactions): Nitrogen metabolism
Organism: Gardnerella vaginalis HMP9231
3 reactions and 5 genes.
The model file names no subsystems; reactions are grouped by the subsystem or pathway that their identifiers have in BiGG, VMH, KEGG or MetaCyc, so a group may be only a fragment of its pathway.
Gene identifiers with a prefix, such as gvh:HMPREF9231_0807, appear to be sequence matches in KEGG and can belong to other species.

1. ATP:carbamate phosphotransferase (rxn01016_c), EC 2.7.2.2
   Carbamate + ATP ⇌ ADP + Carbamoylphosphate  (cytosol)
   Genes: gvh:HMPREF9231_0807 or haxi:HAALTHF_04080n or gvh:HMPREF9231_0806

2. ammonium-hydroxide:NADP+ oxidoreductase (rxn14028_c), EC 1.7.1.4
   Nitrite + 3 NADH + 4 H+ → NH4OH + H2O + 3 NAD  (cytosol)
   Genes: mah:MEALZ_2286

3. reduced ferredoxin:dinitrogen oxidoreductase (ATP-hydrolysing) (rxn06874_c), EC 1.18.6.1
   N2 + 16 H2O + 16 ATP + 8 Reducedferredoxin ⇌ H2 + 16 ADP + 16 Phosphate + 2 NH3 + 6 H+ + 8 Oxidizedferredoxin  (cytosol)
   Genes: cyp:PCC8801_1785